One subsystem of filtered-Reactions.tbl (DriesClose/Validation-PaRMMoSaHN), a genome-scale metabolic model of an organism or community that the file does not name: 4 reactions and 3 genes.

1. 1,4-alpha-D-Glucan:orthophosphate alpha-D-glucosyltransferase, EC 2.4.1.1
   Phosphate + Starch => Glucose-1-phosphate + Amylose  (cytosol)
   Genes: MAHDIM_04265

2. glycogen phosphorylase, EC 2.4.1.1
   Phosphate + branching glycogen <=> Glucose-1-phosphate + glycogen(n-1)branch  (cytosol)
   Genes: MAHDIM_04265

3. Cyclomaltodextrin dextrin-hydrolase (decyclizing), EC 3.2.1.54, 3.2.1.12, 3.2.1.13
   H2O + Cyclomaltodextrin <=> Maltodextrin  (cytosol)
   Genes: MAHDIM_04270 or MAHDIM_09470

4. R06185, EC 2.4.1.1
   Phosphate + Dextrin => Glucose-1-phosphate + Amylose  (cytosol)
   Genes: MAHDIM_04265

Genes: MAHDIM_04265, MAHDIM_04270, MAHDIM_09470

Subsystem: starch degradation III